One subsystem of ecModel_batch (SysBioChalmers/EnzymeConstrained_humanModels), a genome-scale metabolic model of Homo sapiens: 3328 reactions and 348 genes (part 14 of 15).

reaction | equation | compartment | EC | gene rule | PMID
Transport of 1-Octadeca-Trienoylglycerophosphocholine, Sn1-Lpc (18:3, Delta 6, 9, 12) (No4) | 2.1786e-06 prot_O60312 [extracellular] + pmet_PCHOLN1836_HSABCt [cytosol] => ADP [cytosol] + H+ [cytosol] + Pi [cytosol] + 1-Octadeca-Trienoylglycerophosphocholine, Sn1-Lpc (18:3, Delta 6, 9, 12) [extracellular] | several | - | ATP10A | -
Transport of 1-NoNADecanoylglycerophosphocholine, Sn1-Lpc (19:0), Vescicular | 1-Nonadecanoylglycerophosphocholine, Sn1-Lpc (19:0) [extracellular] => 1-Nonadecanoylglycerophosphocholine, Sn1-Lpc (19:0) [cytosol] | several | 3.6.3.44, 3.6.3.1 | - | -
Transport of 1-NoNADecanoylglycerophosphocholine, Sn1-Lpc (19:0) (arm) | ATP + H2O + 1-Nonadecanoylglycerophosphocholine, Sn1-Lpc (19:0) => pmet_PCHOLN19_HSABCt | cytosol | - | ATP8B1 or ATP8B2 or ABCA1 or ATP10A | -
Transport of 1-NoNADecanoylglycerophosphocholine, Sn1-Lpc (19:0) (No1) | 2.1786e-06 prot_O43520 [extracellular] + pmet_PCHOLN19_HSABCt [cytosol] => ADP [cytosol] + H+ [cytosol] + Pi [cytosol] + 1-Nonadecanoylglycerophosphocholine, Sn1-Lpc (19:0) [extracellular] | several | - | ATP8B1 | -
Transport of 1-NoNADecanoylglycerophosphocholine, Sn1-Lpc (19:0) (No2) | 2.1786e-06 prot_P98198 [extracellular] + pmet_PCHOLN19_HSABCt [cytosol] => ADP [cytosol] + H+ [cytosol] + Pi [cytosol] + 1-Nonadecanoylglycerophosphocholine, Sn1-Lpc (19:0) [extracellular] | several | - | ATP8B2 | -
Transport of 1-NoNADecanoylglycerophosphocholine, Sn1-Lpc (19:0) (No3) | 2.1786e-06 prot_O95477 [extracellular] + pmet_PCHOLN19_HSABCt [cytosol] => ADP [cytosol] + H+ [cytosol] + Pi [cytosol] + 1-Nonadecanoylglycerophosphocholine, Sn1-Lpc (19:0) [extracellular] | several | - | ABCA1 | -
Transport of 1-NoNADecanoylglycerophosphocholine, Sn1-Lpc (19:0) (No4) | 2.1786e-06 prot_O60312 [extracellular] + pmet_PCHOLN19_HSABCt [cytosol] => ADP [cytosol] + H+ [cytosol] + Pi [cytosol] + 1-Nonadecanoylglycerophosphocholine, Sn1-Lpc (19:0) [extracellular] | several | - | ATP10A | -
Transport of 1-Eicosenoylglycerophosphocholine (Delta 11) , Sn1-Lpc (20:1), Vescicular | 1-Eicosenoylglycerophosphocholine (Delta 11) ,Sn1-Lpc (20:1) [extracellular] => 1-Eicosenoylglycerophosphocholine (Delta 11) ,Sn1-Lpc (20:1) [cytosol] | several | 3.6.3.44, 3.6.3.1 | - | -
Transport of 1-Eicosenoylglycerophosphocholine (Delta 11) , Sn1-Lpc (20:1) (arm) | ATP + H2O + 1-Eicosenoylglycerophosphocholine (Delta 11) ,Sn1-Lpc (20:1) => pmet_PCHOLN201_HSABCt | cytosol | - | ATP8B1 or ATP8B2 or ABCA1 or ATP10A | -
Transport of 1-Eicosenoylglycerophosphocholine (Delta 11) , Sn1-Lpc (20:1) (No1) | 2.1786e-06 prot_O43520 [extracellular] + pmet_PCHOLN201_HSABCt [cytosol] => ADP [cytosol] + H+ [cytosol] + Pi [cytosol] + 1-Eicosenoylglycerophosphocholine (Delta 11) ,Sn1-Lpc (20:1) [extracellular] | several | - | ATP8B1 | -
Transport of 1-Eicosenoylglycerophosphocholine (Delta 11) , Sn1-Lpc (20:1) (No2) | 2.1786e-06 prot_P98198 [extracellular] + pmet_PCHOLN201_HSABCt [cytosol] => ADP [cytosol] + H+ [cytosol] + Pi [cytosol] + 1-Eicosenoylglycerophosphocholine (Delta 11) ,Sn1-Lpc (20:1) [extracellular] | several | - | ATP8B2 | -
Transport of 1-Eicosenoylglycerophosphocholine (Delta 11) , Sn1-Lpc (20:1) (No3) | 2.1786e-06 prot_O95477 [extracellular] + pmet_PCHOLN201_HSABCt [cytosol] => ADP [cytosol] + H+ [cytosol] + Pi [cytosol] + 1-Eicosenoylglycerophosphocholine (Delta 11) ,Sn1-Lpc (20:1) [extracellular] | several | - | ABCA1 | -
Transport of 1-Eicosenoylglycerophosphocholine (Delta 11) , Sn1-Lpc (20:1) (No4) | 2.1786e-06 prot_O60312 [extracellular] + pmet_PCHOLN201_HSABCt [cytosol] => ADP [cytosol] + H+ [cytosol] + Pi [cytosol] + 1-Eicosenoylglycerophosphocholine (Delta 11) ,Sn1-Lpc (20:1) [extracellular] | several | - | ATP10A | -
Transport of 1-Dihomo-Linolenoylglycerophosphocholine (20:3, Delta 8, 11, 14), Lysopc A C20:3, Vescicular | 1-Dihomo-Linolenoylglycerophosphocholine (20:3, Delta 8, 11, 14), Lysopc A C20:3 [extracellular] => 1-Dihomo-Linolenoylglycerophosphocholine (20:3, Delta 8, 11, 14), Lysopc A C20:3 [cytosol] | several | 3.6.3.44, 3.6.3.1 | - | -
Transport of 1-Dihomo-Linolenoylglycerophosphocholine (20:3, Delta 8, 11, 14), Lysopc A C20:3 (arm) | ATP + H2O + 1-Dihomo-Linolenoylglycerophosphocholine (20:3, Delta 8, 11, 14), Lysopc A C20:3 => pmet_PCHOLN203_HSABCt | cytosol | - | ATP8B1 or ATP8B2 or ABCA1 or ATP10A | -
Transport of 1-Dihomo-Linolenoylglycerophosphocholine (20:3, Delta 8, 11, 14), Lysopc A C20:3 (No1) | 2.1786e-06 prot_O43520 [extracellular] + pmet_PCHOLN203_HSABCt [cytosol] => ADP [cytosol] + H+ [cytosol] + Pi [cytosol] + 1-Dihomo-Linolenoylglycerophosphocholine (20:3, Delta 8, 11, 14), Lysopc A C20:3 [extracellular] | several | - | ATP8B1 | -
Transport of 1-Dihomo-Linolenoylglycerophosphocholine (20:3, Delta 8, 11, 14), Lysopc A C20:3 (No2) | 2.1786e-06 prot_P98198 [extracellular] + pmet_PCHOLN203_HSABCt [cytosol] => ADP [cytosol] + H+ [cytosol] + Pi [cytosol] + 1-Dihomo-Linolenoylglycerophosphocholine (20:3, Delta 8, 11, 14), Lysopc A C20:3 [extracellular] | several | - | ATP8B2 | -
Transport of 1-Dihomo-Linolenoylglycerophosphocholine (20:3, Delta 8, 11, 14), Lysopc A C20:3 (No3) | 2.1786e-06 prot_O95477 [extracellular] + pmet_PCHOLN203_HSABCt [cytosol] => ADP [cytosol] + H+ [cytosol] + Pi [cytosol] + 1-Dihomo-Linolenoylglycerophosphocholine (20:3, Delta 8, 11, 14), Lysopc A C20:3 [extracellular] | several | - | ABCA1 | -
Transport of 1-Dihomo-Linolenoylglycerophosphocholine (20:3, Delta 8, 11, 14), Lysopc A C20:3 (No4) | 2.1786e-06 prot_O60312 [extracellular] + pmet_PCHOLN203_HSABCt [cytosol] => ADP [cytosol] + H+ [cytosol] + Pi [cytosol] + 1-Dihomo-Linolenoylglycerophosphocholine (20:3, Delta 8, 11, 14), Lysopc A C20:3 [extracellular] | several | - | ATP10A | -
Transport of 1-Eicosatetraenoylglycerophosphocholine (Delta 8, 11, 14, 17), Sn1-Lpc (20:4), Vescicular | 1-Eicosatetraenoylglycerophosphocholine (Delta 8, 11, 14, 17), Sn1-Lpc (20:4) [extracellular] => 1-Eicosatetraenoylglycerophosphocholine (Delta 8, 11, 14, 17), Sn1-Lpc (20:4) [cytosol] | several | 3.6.3.44, 3.6.3.1 | - | -
Transport of 1-Eicosatetraenoylglycerophosphocholine (Delta 8, 11, 14, 17), Sn1-Lpc (20:4) (arm) | ATP + H2O + 1-Eicosatetraenoylglycerophosphocholine (Delta 8, 11, 14, 17), Sn1-Lpc (20:4) => pmet_PCHOLN204_HSABCt | cytosol | - | ATP8B1 or ATP8B2 or ABCA1 or ATP10A | -
Transport of 1-Eicosatetraenoylglycerophosphocholine (Delta 8, 11, 14, 17), Sn1-Lpc (20:4) (No1) | 2.1786e-06 prot_O43520 [extracellular] + pmet_PCHOLN204_HSABCt [cytosol] => ADP [cytosol] + H+ [cytosol] + Pi [cytosol] + 1-Eicosatetraenoylglycerophosphocholine (Delta 8, 11, 14, 17), Sn1-Lpc (20:4) [extracellular] | several | - | ATP8B1 | -
Transport of 1-Eicosatetraenoylglycerophosphocholine (Delta 8, 11, 14, 17), Sn1-Lpc (20:4) (No2) | 2.1786e-06 prot_P98198 [extracellular] + pmet_PCHOLN204_HSABCt [cytosol] => ADP [cytosol] + H+ [cytosol] + Pi [cytosol] + 1-Eicosatetraenoylglycerophosphocholine (Delta 8, 11, 14, 17), Sn1-Lpc (20:4) [extracellular] | several | - | ATP8B2 | -
Transport of 1-Eicosatetraenoylglycerophosphocholine (Delta 8, 11, 14, 17), Sn1-Lpc (20:4) (No3) | 2.1786e-06 prot_O95477 [extracellular] + pmet_PCHOLN204_HSABCt [cytosol] => ADP [cytosol] + H+ [cytosol] + Pi [cytosol] + 1-Eicosatetraenoylglycerophosphocholine (Delta 8, 11, 14, 17), Sn1-Lpc (20:4) [extracellular] | several | - | ABCA1 | -
Transport of 1-Eicosatetraenoylglycerophosphocholine (Delta 8, 11, 14, 17), Sn1-Lpc (20:4) (No4) | 2.1786e-06 prot_O60312 [extracellular] + pmet_PCHOLN204_HSABCt [cytosol] => ADP [cytosol] + H+ [cytosol] + Pi [cytosol] + 1-Eicosatetraenoylglycerophosphocholine (Delta 8, 11, 14, 17), Sn1-Lpc (20:4) [extracellular] | several | - | ATP10A | -
Transport of 1-Eicosapentenoylglycerophosphocholine (Delta 5, 8, 11, 14, 17), Sn1-Lpc (20:5), Vescicular | 1-Eicosapentenoylglycerophosphocholine (Delta 5, 8, 11, 14, 17), Sn1-Lpc (20:5) [extracellular] => 1-Eicosapentenoylglycerophosphocholine (Delta 5, 8, 11, 14, 17), Sn1-Lpc (20:5) [cytosol] | several | 3.6.3.44, 3.6.3.1 | - | -
Transport of 1-Eicosapentenoylglycerophosphocholine (Delta 5, 8, 11, 14, 17), Sn1-Lpc (20:5) (arm) | ATP + H2O + 1-Eicosapentenoylglycerophosphocholine (Delta 5, 8, 11, 14, 17), Sn1-Lpc (20:5) => pmet_PCHOLN205_HSABCt | cytosol | - | ATP8B1 or ATP8B2 or ABCA1 or ATP10A | -
Transport of 1-Eicosapentenoylglycerophosphocholine (Delta 5, 8, 11, 14, 17), Sn1-Lpc (20:5) (No1) | 2.1786e-06 prot_O43520 [extracellular] + pmet_PCHOLN205_HSABCt [cytosol] => ADP [cytosol] + H+ [cytosol] + Pi [cytosol] + 1-Eicosapentenoylglycerophosphocholine (Delta 5, 8, 11, 14, 17), Sn1-Lpc (20:5) [extracellular] | several | - | ATP8B1 | -
Transport of 1-Eicosapentenoylglycerophosphocholine (Delta 5, 8, 11, 14, 17), Sn1-Lpc (20:5) (No2) | 2.1786e-06 prot_P98198 [extracellular] + pmet_PCHOLN205_HSABCt [cytosol] => ADP [cytosol] + H+ [cytosol] + Pi [cytosol] + 1-Eicosapentenoylglycerophosphocholine (Delta 5, 8, 11, 14, 17), Sn1-Lpc (20:5) [extracellular] | several | - | ATP8B2 | -
Transport of 1-Eicosapentenoylglycerophosphocholine (Delta 5, 8, 11, 14, 17), Sn1-Lpc (20:5) (No3) | 2.1786e-06 prot_O95477 [extracellular] + pmet_PCHOLN205_HSABCt [cytosol] => ADP [cytosol] + H+ [cytosol] + Pi [cytosol] + 1-Eicosapentenoylglycerophosphocholine (Delta 5, 8, 11, 14, 17), Sn1-Lpc (20:5) [extracellular] | several | - | ABCA1 | -
Transport of 1-Eicosapentenoylglycerophosphocholine (Delta 5, 8, 11, 14, 17), Sn1-Lpc (20:5) (No4) | 2.1786e-06 prot_O60312 [extracellular] + pmet_PCHOLN205_HSABCt [cytosol] => ADP [cytosol] + H+ [cytosol] + Pi [cytosol] + 1-Eicosapentenoylglycerophosphocholine (Delta 5, 8, 11, 14, 17), Sn1-Lpc (20:5) [extracellular] | several | - | ATP10A | -
Transport of 1-Docosatetraenoylglycerophosphocholine (Delta 7, 10, 13, 16), Sn1-Lpc (22:4), Vescicular | 1-Docosatetraenoylglycerophosphocholine (Delta 7, 10, 13, 16), Sn1-Lpc (22:4) [extracellular] => 1-Docosatetraenoylglycerophosphocholine (Delta 7, 10, 13, 16), Sn1-Lpc (22:4) [cytosol] | several | 3.6.3.44, 3.6.3.1 | - | -
Transport of 1-Docosatetraenoylglycerophosphocholine (Delta 7, 10, 13, 16), Sn1-Lpc (22:4) (arm) | ATP + H2O + 1-Docosatetraenoylglycerophosphocholine (Delta 7, 10, 13, 16), Sn1-Lpc (22:4) => pmet_PCHOLN224_HSABCt | cytosol | - | ATP8B1 or ATP8B2 or ABCA1 or ATP10A | -
Transport of 1-Docosatetraenoylglycerophosphocholine (Delta 7, 10, 13, 16), Sn1-Lpc (22:4) (No1) | 2.1786e-06 prot_O43520 [extracellular] + pmet_PCHOLN224_HSABCt [cytosol] => ADP [cytosol] + H+ [cytosol] + Pi [cytosol] + 1-Docosatetraenoylglycerophosphocholine (Delta 7, 10, 13, 16), Sn1-Lpc (22:4) [extracellular] | several | - | ATP8B1 | -
Transport of 1-Docosatetraenoylglycerophosphocholine (Delta 7, 10, 13, 16), Sn1-Lpc (22:4) (No2) | 2.1786e-06 prot_P98198 [extracellular] + pmet_PCHOLN224_HSABCt [cytosol] => ADP [cytosol] + H+ [cytosol] + Pi [cytosol] + 1-Docosatetraenoylglycerophosphocholine (Delta 7, 10, 13, 16), Sn1-Lpc (22:4) [extracellular] | several | - | ATP8B2 | -
Transport of 1-Docosatetraenoylglycerophosphocholine (Delta 7, 10, 13, 16), Sn1-Lpc (22:4) (No3) | 2.1786e-06 prot_O95477 [extracellular] + pmet_PCHOLN224_HSABCt [cytosol] => ADP [cytosol] + H+ [cytosol] + Pi [cytosol] + 1-Docosatetraenoylglycerophosphocholine (Delta 7, 10, 13, 16), Sn1-Lpc (22:4) [extracellular] | several | - | ABCA1 | -
Transport of 1-Docosatetraenoylglycerophosphocholine (Delta 7, 10, 13, 16), Sn1-Lpc (22:4) (No4) | 2.1786e-06 prot_O60312 [extracellular] + pmet_PCHOLN224_HSABCt [cytosol] => ADP [cytosol] + H+ [cytosol] + Pi [cytosol] + 1-Docosatetraenoylglycerophosphocholine (Delta 7, 10, 13, 16), Sn1-Lpc (22:4) [extracellular] | several | - | ATP10A | -
Transport of 1-Docosapentenoylglycerophosphocholine (Delta 7, 10, 13, 16, 19), Sn1-Lpc (22:5)-W3, Vescicular | 1-Docosapentenoylglycerophosphocholine (Delta 7, 10, 13, 16, 19), Sn1-Lpc (22:5)-W3 [extracellular] => 1-Docosapentenoylglycerophosphocholine (Delta 7, 10, 13, 16, 19), Sn1-Lpc (22:5)-W3 [cytosol] | several | 3.6.3.44, 3.6.3.1 | - | -
Transport of 1-Docosapentenoylglycerophosphocholine (Delta 7, 10, 13, 16, 19), Sn1-Lpc (22:5)-W3 (arm) | ATP + H2O + 1-Docosapentenoylglycerophosphocholine (Delta 7, 10, 13, 16, 19), Sn1-Lpc (22:5)-W3 => pmet_PCHOLN225_HSABCt | cytosol | - | ATP8B1 or ATP8B2 or ABCA1 or ATP10A | -
Transport of 1-Docosapentenoylglycerophosphocholine (Delta 7, 10, 13, 16, 19), Sn1-Lpc (22:5)-W3 (No1) | 2.1786e-06 prot_O43520 [extracellular] + pmet_PCHOLN225_HSABCt [cytosol] => ADP [cytosol] + H+ [cytosol] + Pi [cytosol] + 1-Docosapentenoylglycerophosphocholine (Delta 7, 10, 13, 16, 19), Sn1-Lpc (22:5)-W3 [extracellular] | several | - | ATP8B1 | -
Transport of 1-Docosapentenoylglycerophosphocholine (Delta 7, 10, 13, 16, 19), Sn1-Lpc (22:5)-W3 (No2) | 2.1786e-06 prot_P98198 [extracellular] + pmet_PCHOLN225_HSABCt [cytosol] => ADP [cytosol] + H+ [cytosol] + Pi [cytosol] + 1-Docosapentenoylglycerophosphocholine (Delta 7, 10, 13, 16, 19), Sn1-Lpc (22:5)-W3 [extracellular] | several | - | ATP8B2 | -
Transport of 1-Docosapentenoylglycerophosphocholine (Delta 7, 10, 13, 16, 19), Sn1-Lpc (22:5)-W3 (No3) | 2.1786e-06 prot_O95477 [extracellular] + pmet_PCHOLN225_HSABCt [cytosol] => ADP [cytosol] + H+ [cytosol] + Pi [cytosol] + 1-Docosapentenoylglycerophosphocholine (Delta 7, 10, 13, 16, 19), Sn1-Lpc (22:5)-W3 [extracellular] | several | - | ABCA1 | -
Transport of 1-Docosapentenoylglycerophosphocholine (Delta 7, 10, 13, 16, 19), Sn1-Lpc (22:5)-W3 (No4) | 2.1786e-06 prot_O60312 [extracellular] + pmet_PCHOLN225_HSABCt [cytosol] => ADP [cytosol] + H+ [cytosol] + Pi [cytosol] + 1-Docosapentenoylglycerophosphocholine (Delta 7, 10, 13, 16, 19), Sn1-Lpc (22:5)-W3 [extracellular] | several | - | ATP10A | -
Transport of 1-Docosapentenoylglycerophosphocholine (Delta 4, 7, 10, 13, 16), Sn1-Lpc (22:5)-W6, Vescicular | 1-Docosapentenoylglycerophosphocholine (Delta 4, 7, 10, 13, 16), Sn1-Lpc (22:5)-W6 [extracellular] => 1-Docosapentenoylglycerophosphocholine (Delta 4, 7, 10, 13, 16), Sn1-Lpc (22:5)-W6 [cytosol] | several | 3.6.3.44, 3.6.3.1 | - | -
Transport of 1-Docosapentenoylglycerophosphocholine (Delta 4, 7, 10, 13, 16), Sn1-Lpc (22:5)-W6 (arm) | ATP + H2O + 1-Docosapentenoylglycerophosphocholine (Delta 4, 7, 10, 13, 16), Sn1-Lpc (22:5)-W6 => pmet_PCHOLN2254_HSABCt | cytosol | - | ATP8B1 or ATP8B2 or ABCA1 or ATP10A | -
Transport of 1-Docosapentenoylglycerophosphocholine (Delta 4, 7, 10, 13, 16), Sn1-Lpc (22:5)-W6 (No1) | 2.1786e-06 prot_O43520 [extracellular] + pmet_PCHOLN2254_HSABCt [cytosol] => ADP [cytosol] + H+ [cytosol] + Pi [cytosol] + 1-Docosapentenoylglycerophosphocholine (Delta 4, 7, 10, 13, 16), Sn1-Lpc (22:5)-W6 [extracellular] | several | - | ATP8B1 | -
Transport of 1-Docosapentenoylglycerophosphocholine (Delta 4, 7, 10, 13, 16), Sn1-Lpc (22:5)-W6 (No2) | 2.1786e-06 prot_P98198 [extracellular] + pmet_PCHOLN2254_HSABCt [cytosol] => ADP [cytosol] + H+ [cytosol] + Pi [cytosol] + 1-Docosapentenoylglycerophosphocholine (Delta 4, 7, 10, 13, 16), Sn1-Lpc (22:5)-W6 [extracellular] | several | - | ATP8B2 | -
Transport of 1-Docosapentenoylglycerophosphocholine (Delta 4, 7, 10, 13, 16), Sn1-Lpc (22:5)-W6 (No3) | 2.1786e-06 prot_O95477 [extracellular] + pmet_PCHOLN2254_HSABCt [cytosol] => ADP [cytosol] + H+ [cytosol] + Pi [cytosol] + 1-Docosapentenoylglycerophosphocholine (Delta 4, 7, 10, 13, 16), Sn1-Lpc (22:5)-W6 [extracellular] | several | - | ABCA1 | -
Transport of 1-Docosapentenoylglycerophosphocholine (Delta 4, 7, 10, 13, 16), Sn1-Lpc (22:5)-W6 (No4) | 2.1786e-06 prot_O60312 [extracellular] + pmet_PCHOLN2254_HSABCt [cytosol] => ADP [cytosol] + H+ [cytosol] + Pi [cytosol] + 1-Docosapentenoylglycerophosphocholine (Delta 4, 7, 10, 13, 16), Sn1-Lpc (22:5)-W6 [extracellular] | several | - | ATP10A | -
Transport of 1-Docosahexenoylglycerophosphocholine (Delta 4, 7, 10, 13, 16, 19), Sn1-Lpc (22:6), Vescicular | 1-Docosahexenoylglycerophosphocholine (Delta 4, 7, 10, 13, 16, 19), Sn1-Lpc (22:6) [extracellular] => 1-Docosahexenoylglycerophosphocholine (Delta 4, 7, 10, 13, 16, 19), Sn1-Lpc (22:6) [cytosol] | several | 3.6.3.44, 3.6.3.1 | - | -
Transport of 1-Docosahexenoylglycerophosphocholine (Delta 4, 7, 10, 13, 16, 19), Sn1-Lpc (22:6) (arm) | ATP + H2O + 1-Docosahexenoylglycerophosphocholine (Delta 4, 7, 10, 13, 16, 19), Sn1-Lpc (22:6) => pmet_PCHLN225_HSABCt | cytosol | - | ATP8B1 or ATP8B2 or ABCA1 or ATP10A | -
Transport of 1-Docosahexenoylglycerophosphocholine (Delta 4, 7, 10, 13, 16, 19), Sn1-Lpc (22:6) (No1) | 2.1786e-06 prot_O43520 [extracellular] + pmet_PCHLN225_HSABCt [cytosol] => ADP [cytosol] + H+ [cytosol] + Pi [cytosol] + 1-Docosahexenoylglycerophosphocholine (Delta 4, 7, 10, 13, 16, 19), Sn1-Lpc (22:6) [extracellular] | several | - | ATP8B1 | -
Transport of 1-Docosahexenoylglycerophosphocholine (Delta 4, 7, 10, 13, 16, 19), Sn1-Lpc (22:6) (No2) | 2.1786e-06 prot_P98198 [extracellular] + pmet_PCHLN225_HSABCt [cytosol] => ADP [cytosol] + H+ [cytosol] + Pi [cytosol] + 1-Docosahexenoylglycerophosphocholine (Delta 4, 7, 10, 13, 16, 19), Sn1-Lpc (22:6) [extracellular] | several | - | ATP8B2 | -
Transport of 1-Docosahexenoylglycerophosphocholine (Delta 4, 7, 10, 13, 16, 19), Sn1-Lpc (22:6) (No3) | 2.1786e-06 prot_O95477 [extracellular] + pmet_PCHLN225_HSABCt [cytosol] => ADP [cytosol] + H+ [cytosol] + Pi [cytosol] + 1-Docosahexenoylglycerophosphocholine (Delta 4, 7, 10, 13, 16, 19), Sn1-Lpc (22:6) [extracellular] | several | - | ABCA1 | -
Transport of 1-Docosahexenoylglycerophosphocholine (Delta 4, 7, 10, 13, 16, 19), Sn1-Lpc (22:6) (No4) | 2.1786e-06 prot_O60312 [extracellular] + pmet_PCHLN225_HSABCt [cytosol] => ADP [cytosol] + H+ [cytosol] + Pi [cytosol] + 1-Docosahexenoylglycerophosphocholine (Delta 4, 7, 10, 13, 16, 19), Sn1-Lpc (22:6) [extracellular] | several | - | ATP10A | -
Transport of 1-Lignocericylglycerophosphocholine (24:0), Lysopc A C24, Vescicular | 1-Lignocericylglycerophosphocholine (24:0), Lysopc A C24 [extracellular] => 1-Lignocericylglycerophosphocholine (24:0), Lysopc A C24 [cytosol] | several | 3.6.3.44, 3.6.3.1 | - | -
Transport of 1-Lignocericylglycerophosphocholine (24:0), Lysopc A C24 (arm) | ATP + H2O + 1-Lignocericylglycerophosphocholine (24:0), Lysopc A C24 => pmet_PCHOLN264_HSABCt | cytosol | - | ATP8B1 or ATP8B2 or ABCA1 or ATP10A | -
Transport of 1-Lignocericylglycerophosphocholine (24:0), Lysopc A C24 (No1) | 2.1786e-06 prot_O43520 [extracellular] + pmet_PCHOLN264_HSABCt [cytosol] => ADP [cytosol] + H+ [cytosol] + Pi [cytosol] + 1-Lignocericylglycerophosphocholine (24:0), Lysopc A C24 [extracellular] | several | - | ATP8B1 | -
Transport of 1-Lignocericylglycerophosphocholine (24:0), Lysopc A C24 (No2) | 2.1786e-06 prot_P98198 [extracellular] + pmet_PCHOLN264_HSABCt [cytosol] => ADP [cytosol] + H+ [cytosol] + Pi [cytosol] + 1-Lignocericylglycerophosphocholine (24:0), Lysopc A C24 [extracellular] | several | - | ATP8B2 | -
Transport of 1-Lignocericylglycerophosphocholine (24:0), Lysopc A C24 (No3) | 2.1786e-06 prot_O95477 [extracellular] + pmet_PCHOLN264_HSABCt [cytosol] => ADP [cytosol] + H+ [cytosol] + Pi [cytosol] + 1-Lignocericylglycerophosphocholine (24:0), Lysopc A C24 [extracellular] | several | - | ABCA1 | -
Transport of 1-Lignocericylglycerophosphocholine (24:0), Lysopc A C24 (No4) | 2.1786e-06 prot_O60312 [extracellular] + pmet_PCHOLN264_HSABCt [cytosol] => ADP [cytosol] + H+ [cytosol] + Pi [cytosol] + 1-Lignocericylglycerophosphocholine (24:0), Lysopc A C24 [extracellular] | several | - | ATP10A | -
Transport of 1-Oleoylglycerophosphocholine (Delta 9), Vescicular | 1-Oleoylglycerophosphocholine (Delta 9) [extracellular] => 1-Oleoylglycerophosphocholine (Delta 9) [cytosol] | several | 3.6.3.44, 3.6.3.1 | - | -
Transport of 1-Oleoylglycerophosphocholine (Delta 9) (arm) | ATP + H2O + 1-Oleoylglycerophosphocholine (Delta 9) => pmet_PCHOLOLE_HSABCt | cytosol | - | ATP8B1 or ATP8B2 or ABCA1 or ATP10A | -
Transport of 1-Oleoylglycerophosphocholine (Delta 9) (No1) | 2.1786e-06 prot_O43520 [extracellular] + pmet_PCHOLOLE_HSABCt [cytosol] => ADP [cytosol] + H+ [cytosol] + Pi [cytosol] + 1-Oleoylglycerophosphocholine (Delta 9) [extracellular] | several | - | ATP8B1 | -
Transport of 1-Oleoylglycerophosphocholine (Delta 9) (No2) | 2.1786e-06 prot_P98198 [extracellular] + pmet_PCHOLOLE_HSABCt [cytosol] => ADP [cytosol] + H+ [cytosol] + Pi [cytosol] + 1-Oleoylglycerophosphocholine (Delta 9) [extracellular] | several | - | ATP8B2 | -
Transport of 1-Oleoylglycerophosphocholine (Delta 9) (No3) | 2.1786e-06 prot_O95477 [extracellular] + pmet_PCHOLOLE_HSABCt [cytosol] => ADP [cytosol] + H+ [cytosol] + Pi [cytosol] + 1-Oleoylglycerophosphocholine (Delta 9) [extracellular] | several | - | ABCA1 | -
Transport of 1-Oleoylglycerophosphocholine (Delta 9) (No4) | 2.1786e-06 prot_O60312 [extracellular] + pmet_PCHOLOLE_HSABCt [cytosol] => ADP [cytosol] + H+ [cytosol] + Pi [cytosol] + 1-Oleoylglycerophosphocholine (Delta 9) [extracellular] | several | - | ATP10A | -
Transport of 1-Palmitoylglycerophosphocholine, Vescicular | 1-Palmitoylglycerophosphocholine [extracellular] => 1-Palmitoylglycerophosphocholine [cytosol] | several | 3.6.3.44, 3.6.3.1 | - | -
Transport of 1-Palmitoylglycerophosphocholine (arm) | ATP + H2O + 1-Palmitoylglycerophosphocholine => pmet_PEPALM_HSASBCt | cytosol | - | ATP8B1 or ATP8B2 or ABCA1 or ATP10A | -
Transport of 1-Palmitoylglycerophosphocholine (No1) | 2.1786e-06 prot_O43520 [extracellular] + pmet_PEPALM_HSASBCt [cytosol] => ADP [cytosol] + H+ [cytosol] + Pi [cytosol] + 1-Palmitoylglycerophosphocholine [extracellular] | several | - | ATP8B1 | -
Transport of 1-Palmitoylglycerophosphocholine (No2) | 2.1786e-06 prot_P98198 [extracellular] + pmet_PEPALM_HSASBCt [cytosol] => ADP [cytosol] + H+ [cytosol] + Pi [cytosol] + 1-Palmitoylglycerophosphocholine [extracellular] | several | - | ATP8B2 | -
Transport of 1-Palmitoylglycerophosphocholine (No3) | 2.1786e-06 prot_O95477 [extracellular] + pmet_PEPALM_HSASBCt [cytosol] => ADP [cytosol] + H+ [cytosol] + Pi [cytosol] + 1-Palmitoylglycerophosphocholine [extracellular] | several | - | ABCA1 | -
Transport of 1-Palmitoylglycerophosphocholine (No4) | 2.1786e-06 prot_O60312 [extracellular] + pmet_PEPALM_HSASBCt [cytosol] => ADP [cytosol] + H+ [cytosol] + Pi [cytosol] + 1-Palmitoylglycerophosphocholine [extracellular] | several | - | ATP10A | -
Transport of 1-Palmitoleoylglycerophosphocholine (Delta 9), Vescicular | 1-Palmitoleoylglycerophosphocholine (Delta 9) [extracellular] => 1-Palmitoleoylglycerophosphocholine (Delta 9) [cytosol] | several | 3.6.3.44, 3.6.3.1 | - | -
Transport of 1-Palmitoleoylglycerophosphocholine (Delta 9) (arm) | ATP + H2O + 1-Palmitoleoylglycerophosphocholine (Delta 9) => pmet_PCHOLPALME-HSABCt | cytosol | - | ATP8B1 or ATP8B2 or ABCA1 or ATP10A | -
Transport of 1-Palmitoleoylglycerophosphocholine (Delta 9) (No1) | 2.1786e-06 prot_O43520 [extracellular] + pmet_PCHOLPALME-HSABCt [cytosol] => ADP [cytosol] + H+ [cytosol] + Pi [cytosol] + 1-Palmitoleoylglycerophosphocholine (Delta 9) [extracellular] | several | - | ATP8B1 | -
Transport of 1-Palmitoleoylglycerophosphocholine (Delta 9) (No2) | 2.1786e-06 prot_P98198 [extracellular] + pmet_PCHOLPALME-HSABCt [cytosol] => ADP [cytosol] + H+ [cytosol] + Pi [cytosol] + 1-Palmitoleoylglycerophosphocholine (Delta 9) [extracellular] | several | - | ATP8B2 | -
Transport of 1-Palmitoleoylglycerophosphocholine (Delta 9) (No3) | 2.1786e-06 prot_O95477 [extracellular] + pmet_PCHOLPALME-HSABCt [cytosol] => ADP [cytosol] + H+ [cytosol] + Pi [cytosol] + 1-Palmitoleoylglycerophosphocholine (Delta 9) [extracellular] | several | - | ABCA1 | -
Transport of 1-Palmitoleoylglycerophosphocholine (Delta 9) (No4) | 2.1786e-06 prot_O60312 [extracellular] + pmet_PCHOLPALME-HSABCt [cytosol] => ADP [cytosol] + H+ [cytosol] + Pi [cytosol] + 1-Palmitoleoylglycerophosphocholine (Delta 9) [extracellular] | several | - | ATP10A | -
Transport of 1-Stearoylglycerophosphocholine, Vescicular | 1-Stearoylglycerophosphocholine [extracellular] => 1-Stearoylglycerophosphocholine [cytosol] | several | 3.6.3.44, 3.6.3.1 | - | -
Transport of 1-Stearoylglycerophosphocholine (arm) | ATP + H2O + 1-Stearoylglycerophosphocholine => pmet_PCHOLSTE_HSABCt | cytosol | - | ATP8B1 or ATP8B2 or ABCA1 or ATP10A | -
Transport of 1-Stearoylglycerophosphocholine (No1) | 2.1786e-06 prot_O43520 [extracellular] + pmet_PCHOLSTE_HSABCt [cytosol] => ADP [cytosol] + H+ [cytosol] + Pi [cytosol] + 1-Stearoylglycerophosphocholine [extracellular] | several | - | ATP8B1 | -
Transport of 1-Stearoylglycerophosphocholine (No2) | 2.1786e-06 prot_P98198 [extracellular] + pmet_PCHOLSTE_HSABCt [cytosol] => ADP [cytosol] + H+ [cytosol] + Pi [cytosol] + 1-Stearoylglycerophosphocholine [extracellular] | several | - | ATP8B2 | -
Transport of 1-Stearoylglycerophosphocholine (No3) | 2.1786e-06 prot_O95477 [extracellular] + pmet_PCHOLSTE_HSABCt [cytosol] => ADP [cytosol] + H+ [cytosol] + Pi [cytosol] + 1-Stearoylglycerophosphocholine [extracellular] | several | - | ABCA1 | -
Transport of 1-Stearoylglycerophosphocholine (No4) | 2.1786e-06 prot_O60312 [extracellular] + pmet_PCHOLSTE_HSABCt [cytosol] => ADP [cytosol] + H+ [cytosol] + Pi [cytosol] + 1-Stearoylglycerophosphocholine [extracellular] | several | - | ATP10A | -
Transport of 1-Didecanoylglycerophosphoethanolamine (C12:0 Pe), Vescicular | 1-Didecanoylglycerophosphoethanolamine (C12:0 Pe) [extracellular] => 1-Didecanoylglycerophosphoethanolamine (C12:0 Pe) [cytosol] | several | 3.6.3.44, 3.6.3.1 | - | -
Transport of 1-Didecanoylglycerophosphoethanolamine (C12:0 Pe) (arm) | ATP + H2O + 1-Didecanoylglycerophosphoethanolamine (C12:0 Pe) => pmet_PE12_HSABCt | cytosol | - | ATP11A or ATP11C | -
Transport of 1-Didecanoylglycerophosphoethanolamine (C12:0 Pe) (No1) | pmet_PE12_HSABCt [cytosol] + 2.1786e-06 prot_P98196 [extracellular] => ADP [cytosol] + H+ [cytosol] + Pi [cytosol] + 1-Didecanoylglycerophosphoethanolamine (C12:0 Pe) [extracellular] | several | - | ATP11A | -
Transport of 1-Didecanoylglycerophosphoethanolamine (C12:0 Pe) (No2) | pmet_PE12_HSABCt [cytosol] + 2.1786e-06 prot_Q8NB49 [extracellular] => ADP [cytosol] + H+ [cytosol] + Pi [cytosol] + 1-Didecanoylglycerophosphoethanolamine (C12:0 Pe) [extracellular] | several | - | ATP11C | -
Transport of 1-Tridecanoylglycerophosphoethanolamine (C13:0 Pe), Vescicular | 1-Tridecanoylglycerophosphoethanolamine (C13:0 Pe) [extracellular] => 1-Tridecanoylglycerophosphoethanolamine (C13:0 Pe) [cytosol] | several | 3.6.3.44, 3.6.3.1 | - | -
Transport of 1-Tridecanoylglycerophosphoethanolamine (C13:0 Pe) (arm) | ATP + H2O + 1-Tridecanoylglycerophosphoethanolamine (C13:0 Pe) => pmet_Pe13_HSABCt | cytosol | - | ATP11A or ATP11C | -
Transport of 1-Tridecanoylglycerophosphoethanolamine (C13:0 Pe) (No1) | 2.1786e-06 prot_P98196 [extracellular] + pmet_Pe13_HSABCt [cytosol] => ADP [cytosol] + H+ [cytosol] + Pi [cytosol] + 1-Tridecanoylglycerophosphoethanolamine (C13:0 Pe) [extracellular] | several | - | ATP11A | -
Transport of 1-Tridecanoylglycerophosphoethanolamine (C13:0 Pe) (No2) | 2.1786e-06 prot_Q8NB49 [extracellular] + pmet_Pe13_HSABCt [cytosol] => ADP [cytosol] + H+ [cytosol] + Pi [cytosol] + 1-Tridecanoylglycerophosphoethanolamine (C13:0 Pe) [extracellular] | several | - | ATP11C | -
Transport of 1-Myristoylglycerophosphoethanolamine (C14:0 Pe), Vescicular | 1-Myristoylglycerophosphoethanolamine (C14:0 Pe) [extracellular] => 1-Myristoylglycerophosphoethanolamine (C14:0 Pe) [cytosol] | several | 3.6.3.44, 3.6.3.1 | - | -
Transport of 1-Myristoylglycerophosphoethanolamine (C14:0 Pe) (arm) | ATP + H2O + 1-Myristoylglycerophosphoethanolamine (C14:0 Pe) => pmet_PE14_HSABCt | cytosol | - | ATP11A or ATP11C | -
Transport of 1-Myristoylglycerophosphoethanolamine (C14:0 Pe) (No1) | 2.1786e-06 prot_P98196 [extracellular] + pmet_PE14_HSABCt [cytosol] => ADP [cytosol] + H+ [cytosol] + Pi [cytosol] + 1-Myristoylglycerophosphoethanolamine (C14:0 Pe) [extracellular] | several | - | ATP11A | -
Transport of 1-Myristoylglycerophosphoethanolamine (C14:0 Pe) (No2) | 2.1786e-06 prot_Q8NB49 [extracellular] + pmet_PE14_HSABCt [cytosol] => ADP [cytosol] + H+ [cytosol] + Pi [cytosol] + 1-Myristoylglycerophosphoethanolamine (C14:0 Pe) [extracellular] | several | - | ATP11C | -
Transport of 1-Pentadecanoylglycerophosphoethanolamine (C15:0 Pe), Vescicular | 1-Pentadecanoylglycerophosphoethanolamine (C15:0 Pe) [extracellular] => 1-Pentadecanoylglycerophosphoethanolamine (C15:0 Pe) [cytosol] | several | 3.6.3.44, 3.6.3.1 | - | -
Transport of 1-Pentadecanoylglycerophosphoethanolamine (C15:0 Pe) (arm) | ATP + H2O + 1-Pentadecanoylglycerophosphoethanolamine (C15:0 Pe) => pmet_PE15_HSABCt | cytosol | - | ATP11A or ATP11C | -
Transport of 1-Pentadecanoylglycerophosphoethanolamine (C15:0 Pe) (No1) | 2.1786e-06 prot_P98196 [extracellular] + pmet_PE15_HSABCt [cytosol] => ADP [cytosol] + H+ [cytosol] + Pi [cytosol] + 1-Pentadecanoylglycerophosphoethanolamine (C15:0 Pe) [extracellular] | several | - | ATP11A | -
Transport of 1-Pentadecanoylglycerophosphoethanolamine (C15:0 Pe) (No2) | 2.1786e-06 prot_Q8NB49 [extracellular] + pmet_PE15_HSABCt [cytosol] => ADP [cytosol] + H+ [cytosol] + Pi [cytosol] + 1-Pentadecanoylglycerophosphoethanolamine (C15:0 Pe) [extracellular] | several | - | ATP11C | -
Transport of 1-Hexadecenoylglycerophosphoethanolamine (C16:1 Pe, Delta 9), Vescicular | 1-Hexadecenoylglycerophosphoethanolamine (C16:1 Pe, Delta 9) [extracellular] => 1-Hexadecenoylglycerophosphoethanolamine (C16:1 Pe, Delta 9) [cytosol] | several | 3.6.3.44, 3.6.3.1 | - | -
Transport of 1-Hexadecenoylglycerophosphoethanolamine (C16:1 Pe, Delta 9) (arm) | ATP + H2O + 1-Hexadecenoylglycerophosphoethanolamine (C16:1 Pe, Delta 9) => pmet_PE161_HSABCt | cytosol | - | ATP11A or ATP11C | -
Transport of 1-Hexadecenoylglycerophosphoethanolamine (C16:1 Pe, Delta 9) (No1) | 2.1786e-06 prot_P98196 [extracellular] + pmet_PE161_HSABCt [cytosol] => ADP [cytosol] + H+ [cytosol] + Pi [cytosol] + 1-Hexadecenoylglycerophosphoethanolamine (C16:1 Pe, Delta 9) [extracellular] | several | - | ATP11A | -
Transport of 1-Hexadecenoylglycerophosphoethanolamine (C16:1 Pe, Delta 9) (No2) | 2.1786e-06 prot_Q8NB49 [extracellular] + pmet_PE161_HSABCt [cytosol] => ADP [cytosol] + H+ [cytosol] + Pi [cytosol] + 1-Hexadecenoylglycerophosphoethanolamine (C16:1 Pe, Delta 9) [extracellular] | several | - | ATP11C | -
Transport of 1-Heptadecanoylglycerophosphoethanolamine (C17:0 Pe), Vescicular | 1-Heptadecanoylglycerophosphoethanolamine (C17:0 Pe) [extracellular] => 1-Heptadecanoylglycerophosphoethanolamine (C17:0 Pe) [cytosol] | several | 3.6.3.44, 3.6.3.1 | - | -
Transport of 1-Heptadecanoylglycerophosphoethanolamine (C17:0 Pe) (arm) | ATP + H2O + 1-Heptadecanoylglycerophosphoethanolamine (C17:0 Pe) => pmet_PE17_HSABCt | cytosol | - | ATP11A or ATP11C | -
Transport of 1-Heptadecanoylglycerophosphoethanolamine (C17:0 Pe) (No1) | 2.1786e-06 prot_P98196 [extracellular] + pmet_PE17_HSABCt [cytosol] => ADP [cytosol] + H+ [cytosol] + Pi [cytosol] + 1-Heptadecanoylglycerophosphoethanolamine (C17:0 Pe) [extracellular] | several | - | ATP11A | -
Transport of 1-Heptadecanoylglycerophosphoethanolamine (C17:0 Pe) (No2) | 2.1786e-06 prot_Q8NB49 [extracellular] + pmet_PE17_HSABCt [cytosol] => ADP [cytosol] + H+ [cytosol] + Pi [cytosol] + 1-Heptadecanoylglycerophosphoethanolamine (C17:0 Pe) [extracellular] | several | - | ATP11C | -
1-Eicosatrienoylglycerophosphoethanolamine (Delta 11, 14, 17), Lpe (20:3), Vescicular | 1-Eicosatrienoylglycerophosphoethanolamine (Delta 11, 14, 17), Lpe (20:3) [extracellular] => 1-Eicosatrienoylglycerophosphoethanolamine (Delta 11, 14, 17), Lpe (20:3) [cytosol] | several | 3.6.3.44, 3.6.3.1 | - | -
1-Eicosatrienoylglycerophosphoethanolamine (Delta 11, 14, 17), Lpe (20:3) (arm) | ATP + H2O + 1-Eicosatrienoylglycerophosphoethanolamine (Delta 11, 14, 17), Lpe (20:3) => pmet_PE203_HSABCt | cytosol | - | ATP11A or ATP11C | -
1-Eicosatrienoylglycerophosphoethanolamine (Delta 11, 14, 17), Lpe (20:3) (No1) | 2.1786e-06 prot_P98196 [extracellular] + pmet_PE203_HSABCt [cytosol] => ADP [cytosol] + H+ [cytosol] + Pi [cytosol] + 1-Eicosatrienoylglycerophosphoethanolamine (Delta 11, 14, 17), Lpe (20:3) [extracellular] | several | - | ATP11A | -
1-Eicosatrienoylglycerophosphoethanolamine (Delta 11, 14, 17), Lpe (20:3) (No2) | 2.1786e-06 prot_Q8NB49 [extracellular] + pmet_PE203_HSABCt [cytosol] => ADP [cytosol] + H+ [cytosol] + Pi [cytosol] + 1-Eicosatrienoylglycerophosphoethanolamine (Delta 11, 14, 17), Lpe (20:3) [extracellular] | several | - | ATP11C | -
Transport of 1-Docosahexenoylglyceroethanolamine (Delta 4, 7, 10, 13, 16, 19), Lpe (22:6), Vescicular | 1-Docosahexenoylglyceroethanolamine (Delta 4, 7, 10, 13, 16, 19), Lpe (22:6) [extracellular] => 1-Docosahexenoylglyceroethanolamine (Delta 4, 7, 10, 13, 16, 19), Lpe (22:6) [cytosol] | several | 3.6.3.44, 3.6.3.1 | - | -
Transport of 1-Docosahexenoylglyceroethanolamine (Delta 4, 7, 10, 13, 16, 19), Lpe (22:6) (arm) | ATP + H2O + 1-Docosahexenoylglyceroethanolamine (Delta 4, 7, 10, 13, 16, 19), Lpe (22:6) => pmet_PE226_HSABCt | cytosol | - | ATP11A or ATP11C | -
Transport of 1-Docosahexenoylglyceroethanolamine (Delta 4, 7, 10, 13, 16, 19), Lpe (22:6) (No1) | 2.1786e-06 prot_P98196 [extracellular] + pmet_PE226_HSABCt [cytosol] => ADP [cytosol] + H+ [cytosol] + Pi [cytosol] + 1-Docosahexenoylglyceroethanolamine (Delta 4, 7, 10, 13, 16, 19), Lpe (22:6) [extracellular] | several | - | ATP11A | -
Transport of 1-Docosahexenoylglyceroethanolamine (Delta 4, 7, 10, 13, 16, 19), Lpe (22:6) (No2) | 2.1786e-06 prot_Q8NB49 [extracellular] + pmet_PE226_HSABCt [cytosol] => ADP [cytosol] + H+ [cytosol] + Pi [cytosol] + 1-Docosahexenoylglyceroethanolamine (Delta 4, 7, 10, 13, 16, 19), Lpe (22:6) [extracellular] | several | - | ATP11C | -
Transport of 2-Linoleoylglycerophosphoethanolamine, Vescicular | 2-Linoleoylglycerophosphoethanolamine [extracellular] => 2-Linoleoylglycerophosphoethanolamine [cytosol] | several | 3.6.3.44, 3.6.3.1 | - | -
Transport of 2-Linoleoylglycerophosphoethanolamine (arm) | ATP + H2O + 2-Linoleoylglycerophosphoethanolamine => pmet_PE2LINL_HSABCt | cytosol | - | ATP11A or ATP11C | -
Transport of 2-Linoleoylglycerophosphoethanolamine (No1) | 2.1786e-06 prot_P98196 [extracellular] + pmet_PE2LINL_HSABCt [cytosol] => ADP [cytosol] + H+ [cytosol] + Pi [cytosol] + 2-Linoleoylglycerophosphoethanolamine [extracellular] | several | - | ATP11A | -
Transport of 2-Linoleoylglycerophosphoethanolamine (No2) | 2.1786e-06 prot_Q8NB49 [extracellular] + pmet_PE2LINL_HSABCt [cytosol] => ADP [cytosol] + H+ [cytosol] + Pi [cytosol] + 2-Linoleoylglycerophosphoethanolamine [extracellular] | several | - | ATP11C | -
Transport of 1-Arachidonoyl-Sn-Glycero-3-Phosphoethanolamine, Vescicular | 1-Arachidonoyl-Sn-Glycero-3-Phosphoethanolamine [extracellular] => 1-Arachidonoyl-Sn-Glycero-3-Phosphoethanolamine [cytosol] | several | 3.6.3.44, 3.6.3.1 | - | -
Transport of 1-Arachidonoyl-Sn-Glycero-3-Phosphoethanolamine (arm) | ATP + H2O + 1-Arachidonoyl-Sn-Glycero-3-Phosphoethanolamine => pmet_PEAR_HSABCt | cytosol | - | ATP11A or ATP11C | -
Transport of 1-Arachidonoyl-Sn-Glycero-3-Phosphoethanolamine (No1) | 2.1786e-06 prot_P98196 [extracellular] + pmet_PEAR_HSABCt [cytosol] => ADP [cytosol] + H+ [cytosol] + Pi [cytosol] + 1-Arachidonoyl-Sn-Glycero-3-Phosphoethanolamine [extracellular] | several | - | ATP11A | -
Transport of 1-Arachidonoyl-Sn-Glycero-3-Phosphoethanolamine (No2) | 2.1786e-06 prot_Q8NB49 [extracellular] + pmet_PEAR_HSABCt [cytosol] => ADP [cytosol] + H+ [cytosol] + Pi [cytosol] + 1-Arachidonoyl-Sn-Glycero-3-Phosphoethanolamine [extracellular] | several | - | ATP11C | -
Transport of 1-Dihomo-Linolenoylglycerophosphoethanolamine (20:3, Delta 8, 11, 14), Vescicular | 1-Dihomo-Linolenoylglycerophosphoethanolamine (20:3, Delta 8, 11, 14) [extracellular] => 1-Dihomo-Linolenoylglycerophosphoethanolamine (20:3, Delta 8, 11, 14) [cytosol] | several | 3.6.3.44, 3.6.3.1 | - | -

Subsystem: Transport reactions